# De Novo Triacylglycerol Biosynthesis TG(16:0/18:1(9Z)/18:3(9Z,12Z,15Z)) (SMP0073972, PW074988)

Organism: Bos taurus
Category: Metabolic

## Summary
A triglyceride (TG, triacylglycerol, TAG, or triacylglyceride) is an ester derived from glycerol and three fatty acids. Triglycerides are the main constituents of body fat in humans and other animals, as well as vegetable fat. They are also present in the blood to enable the bidirectional transference of adipose fat and blood glucose from the liver, and are a major component of human skin oils (Wikipedia). De novo biosynthesis of triglycerides is also known as the phosphatidic acid pathway, and it is mainly associated with the liver and adipose tissue. All membrane-localized enzymes are coloured dark green in the image. First, dihydroxyacetone phosphate (or glycerone phosphate) from glycolysis is used by the cytosolic enzyme glycerol-3-phosphate dehydrogenase [NAD(+)] to synthesize sn-glycerol 3-phosphate. Second, the mitochondrial outer membrane enzyme glycerol-3-phosphate acyltransferase esterifies an acyl-group to the sn-1 position of sn-glycerol 3-phosphate to form 1-acyl-sn-glycerol 3-phosphate (lysophosphatidic acid or LPA). The next three steps are localized to the endoplasmic reticulum membrane. The enzyme 1-acyl-sn-glycerol-3-phosphate acyltransferase converts LPA into phosphatidic acid (1,2-diacyl-sn-glycerol 3-phosphate) by esterifying an acyl-group to the sn-2 position of the glycerol backbone. Next, magnesium-dependent phosphatidate phosphatase catalyzes the conversion of phosphatidic acid into diacylglycerol. Last, the enzyme diacylglycerol O-acyltransferase synthesizes triacylglycerol from diacylglycerol and a fatty acyl-CoA.

## Reactions and transport
1. NADH + Dihydroxyacetone phosphate + Hydrogen Ion => NAD + Glycerol 3-phosphate; catalysed by Glycerol-3-phosphate dehydrogenase [NAD(+)], cytoplasmic (GPD1)
2. Palmityl-CoA + Glycerol 3-phosphate => Coenzyme A + LPA(16:0/0:0); catalysed by Dihydroxyacetone phosphate acyltransferase (GNPAT)
3. Transport: LPA(16:0/0:0) [Mitochondrial Outer Membrane] => LPA(16:0/0:0) [Endoplasmic Reticulum Membrane]
4. Oleoyl-CoA + LPA(16:0/0:0) => Coenzyme A + PA(16:0/18:1(9Z)); catalysed by 1-acyl-sn-glycerol-3-phosphate acyltransferase alpha (AGPAT1)
5. PA(16:0/18:1(9Z)) + Water => DG(16:0/18:1(9Z)/0:0) + Phosphate; catalysed by Lipin 1 (LPIN1)
6. DG(16:0/18:1(9Z)/0:0) + alpha-Linolenoyl-CoA => Coenzyme A + TG(16:0/18:1(9Z)/18:3(9Z,12Z,15Z)); catalysed by Diacylglycerol O-acyltransferase 1 (DGAT1)

## Linked pathways
Glycolysis via Dihydroxyacetone phosphate

## Proteins
Glycerol-3-phosphate dehydrogenase [NAD(+)], cytoplasmic (GPD1, Q5EA88); Dihydroxyacetone phosphate acyltransferase (GNPAT, A4IF87); Lipin 1 (LPIN1, E1BPE8); Diacylglycerol O-acyltransferase 1 (DGAT1, Q8MK44); 1-acyl-sn-glycerol-3-phosphate acyltransferase alpha (AGPAT1, Q95JH2)

## Metabolites
Coenzyme A; DG(16:0/18:1(9Z)/0:0); Dihydroxyacetone phosphate; Glycerol 3-phosphate; Hydrogen Ion; LPA(16:0/0:0); NAD; NADH; Oleoyl-CoA; PA(16:0/18:1(9Z)); Palmityl-CoA; Phosphate; TG(16:0/18:1(9Z)/18:3(9Z,12Z,15Z)); Water; alpha-Linolenoyl-CoA